A KEGG organism pathway
Organism: Balearica regulorum gibbericeps (East African grey crowned-crane) (Eukaryotes > Animals > Birds > other Neoaves)
Genes are placed on KEGG's reference pathway by orthology. The organism may not use every step.
Only part of this genome's gene assignments is listed here. (part 2 of 2)

[Further reactions]
* Phosphatidylcholine <=> (9Z,12Z,15Z)-Octadecatrienoic acid. Phosphatidylcholine + H2O <=> 1-Acyl-sn-glycero-3-phosphocholine + (9Z,12Z,15Z)-Octadecatrienoic acid (R07859, EC 3.1.1.4). Catalysed by secretory phospholipase A2: PLA2G10 (104631277), PLA2G12B (104632016), PLA2G12A (104634370), PLA2G1B (104639421), 104640126, 104640128, 104640129, PLA2G2E (104640130), 104642204; phospholipase B1, membrane-associated: PLB1 (104637251); cytosolic phospholipase A2: 104631606, 104631758, PLA2G4F (104632099), 104635160, 104635161, 104638772, 104638773, 104638896, 104640104, PLA2G4A (104642531); calcium-independent phospholipase A2: PLA2G6 (104634626).
* Phosphatidylethanolamine <=> 1,2-Diacyl-sn-glycerol. Phosphatidylethanolamine + H2O <=> 1,2-Diacyl-sn-glycerol + Ethanolamine phosphate (R02052, EC 3.1.4.62). Catalysed by sphingomyelin synthase / ceramide phosphoethanolamine synthase / phosphatidylethanolamine phospholipase C: SGMS2 (104630851), SGMS1 (104633298); ceramide phosphoethanolamine synthase / phosphatidylethanolamine phospholipase C: SAMD8 (104629038).
* Phosphatidylethanolamine <=> Phosphatidyl-N-methylethanolamine. S-Adenosyl-L-methionine + Phosphatidylethanolamine <=> S-Adenosyl-L-homocysteine + Phosphatidyl-N-methylethanolamine (R02056, EC 2.1.1.17). Catalysed by phosphatidylethanolamine/phosphatidyl-N-methylethanolamine N-methyltransferase: PEMT (104639231).
* Phosphatidyl-N-methylethanolamine <=> Phosphatidyl-N-dimethylethanolamine. S-Adenosyl-L-methionine + Phosphatidyl-N-methylethanolamine <=> S-Adenosyl-L-homocysteine + Phosphatidyl-N-dimethylethanolamine (R03424, EC 2.1.1.71). Catalysed by phosphatidylethanolamine/phosphatidyl-N-methylethanolamine N-methyltransferase: PEMT.
* Phosphatidyl-N-dimethylethanolamine <=> Phosphatidylcholine. S-Adenosyl-L-methionine + Phosphatidyl-N-dimethylethanolamine <=> S-Adenosyl-L-homocysteine + Phosphatidylcholine (R01320, EC 2.1.1.71). Catalysed by phosphatidylethanolamine/phosphatidyl-N-methylethanolamine N-methyltransferase: PEMT.
* Phosphatidylethanolamine <=> 1,2-Diacyl-sn-glycerol. CDP-ethanolamine + 1,2-Diacyl-sn-glycerol <=> CMP + Phosphatidylethanolamine (R02057, EC 2.7.8.1). Catalysed by ethanolaminephosphotransferase: 104629208, SELENOI (104637681); choline/ethanolamine phosphotransferase: CEPT1 (104644068).
* Phosphatidylserine <=> Phosphatidylethanolamine. Phosphatidylethanolamine + L-Serine <=> Phosphatidylserine + Ethanolamine (R07376, EC 2.7.8.29). Catalysed by phosphatidylserine synthase 2: PTDSS2 (104644142).
* ADP <=> ATP. ATP + NDP <=> ADP + Nucleoside triphosphate (R00331, EC 2.7.4.6). Catalysed by nucleoside-diphosphate kinase: 104629446, NME3 (104629474), NME7 (104630742), 104630957, NME6 (104632898).
* L-Ornithine <=> L-Glutamate 5-semialdehyde. L-Ornithine + 2-Oxoglutarate <=> L-Glutamate 5-semialdehyde + L-Glutamate (R00667, EC 2.6.1.13). Catalysed by ornithine--oxo-acid transaminase: OAT (104643367).
* L-Glutamate 5-semialdehyde <=> L-Glutamyl 5-phosphate. L-Glutamate 5-semialdehyde + Orthophosphate + NADP+ <=> L-Glutamyl 5-phosphate + NADPH + H+ (R03313, EC 1.2.1.41). Catalysed by delta-1-pyrroline-5-carboxylate synthetase: ALDH18A1.
* L-Ornithine <=> Putrescine. L-Ornithine <=> Putrescine + CO2 (R00670, EC 4.1.1.17). Catalysed by ornithine decarboxylase: ODC1 (104635344).
* N-Methylputrescine <=> 1-Methylpyrrolinium. N-Methylputrescine + Oxygen + H+ <=> 1-Methylpyrrolinium + Hydrogen peroxide + Ammonia (R04027, EC 1.4.3.21). Catalysed by primary-amine oxidase: 104637102.
* S-Adenosylmethioninamine + Putrescine <=> Spermidine. S-Adenosylmethioninamine + Putrescine <=> 5'-Methylthioadenosine + Spermidine (R01920, EC 2.5.1.16). Catalysed by spermidine synthase: SRM (104630598).
* sn-Glycerol 3-phosphate <=> Glycerone phosphate. sn-Glycerol 3-phosphate + NAD+ <=> Glycerone phosphate + NADH + H+ (R00842, EC 1.1.1.8). Catalysed by glycerol-3-phosphate dehydrogenase (NAD+): 104629245, GPD1 (104630128), GPD1L (104632996).
* sn-Glycerol 3-phosphate <=> Glycerone phosphate. sn-Glycerol 3-phosphate + FAD <=> Glycerone phosphate + FADH2 (R00848, EC 1.1.5.3). Catalysed by glycerol-3-phosphate dehydrogenase: GPD2 (104637166).
* sn-Glycerol 3-phosphate <=> 1-Acyl-sn-glycerol 3-phosphate. sn-Glycerol 3-phosphate + Acyl-CoA <=> 1-Acyl-sn-glycerol 3-phosphate + CoA (R00851, EC 2.3.1.15). Catalysed by glycerol-3-phosphate O-acyltransferase 1/2: GPAM (104632096); glycerol-3-phosphate O-acyltransferase 3/4: GPAT4 (104639024), 104639615, 104641749.
* D-Ribulose 5-phosphate <=> D-Xylulose 5-phosphate (R01529, EC 5.1.3.1). Catalysed by ribulose-phosphate 3-epimerase: RPE (104634889).
* 4-Hydroxy-3-polyprenylbenzoate <=> 3,4-Dihydroxy-5-polyprenylbenzoate. 4-Hydroxy-3-polyprenylbenzoate + 2 Reduced [2Fe-2S] ferredoxin + Oxygen + 2 H+ <=> 3,4-Dihydroxy-5-polyprenylbenzoate + 2 Oxidized [2Fe-2S] ferredoxin + H2O (R08770, EC 1.14.15.45). Catalysed by 4-hydroxy-3-polyprenylbenzoate 5-hydroxylase / 2-methoxy-6-polyprenylphenol 4-hydroxylase: COQ6 (104630060).
* 3,4-Dihydroxy-5-polyprenylbenzoate <=> 3-Methoxy-4-hydroxy-5-polyprenylbenzoate. 3,4-Dihydroxy-5-polyprenylbenzoate + S-Adenosyl-L-methionine <=> 3-Methoxy-4-hydroxy-5-polyprenylbenzoate + S-Adenosyl-L-homocysteine (R08771, EC 2.1.1.114). Catalysed by polyprenyldihydroxybenzoate methyltransferase / 3-demethylubiquinol 3-O-methyltransferase: COQ3 (104630801).
* 3-Methoxy-4-hydroxy-5-polyprenylbenzoate <=> 2-Polyprenyl-6-methoxyphenol. 3-Methoxy-4-hydroxy-5-polyprenylbenzoate <=> 2-Polyprenyl-6-methoxyphenol + CO2 (R08772, EC 4.1.1.130). Catalysed by 4-hydroxy-3-methoxy-5-polyprenylbenzoate decarboxylase: COQ4 (104643882).
* 2-Polyprenyl-6-methoxyphenol <=> 2-Polyprenyl-6-methoxy-1,4-benzoquinone. 2-Polyprenyl-6-methoxyphenol + Oxygen <=> 2-Polyprenyl-6-methoxy-1,4-benzoquinone + H2O (R08773, EC 1.14.13.-). Catalysed by 4-hydroxy-3-polyprenylbenzoate 5-hydroxylase / 2-methoxy-6-polyprenylphenol 4-hydroxylase: COQ6.
* 2-Polyprenyl-6-methoxy-1,4-benzoquinone <=> 2-Polyprenyl-3-methyl-6-methoxy-1,4-benzoquinone. 2-Polyprenyl-6-methoxy-1,4-benzoquinone + S-Adenosyl-L-methionine <=> 2-Polyprenyl-3-methyl-6-methoxy-1,4-benzoquinone + S-Adenosyl-L-homocysteine (R08774). Catalysed by 2-methoxy-6-polyprenyl-1,4-benzoquinol methylase: COQ5.
* 2-Polyprenyl-3-methyl-6-methoxy-1,4-benzoquinone <=> 2-Polyprenyl-3-methyl-5-hydroxy-6-methoxy-1,4-benzoquinone. 2-Polyprenyl-3-methyl-6-methoxy-1,4-benzoquinone + Reduced acceptor + Oxygen <=> 2-Polyprenyl-3-methyl-5-hydroxy-6-methoxy-1,4-benzoquinone + Acceptor + H2O (R08775, EC 1.14.13.-). Catalysed by 3-demethoxyubiquinol 3-hydroxylase: COQ7.
* 2-Polyprenyl-3-methyl-5-hydroxy-6-methoxy-1,4-benzoquinone <=> Ubiquinone. 2-Polyprenyl-3-methyl-5-hydroxy-6-methoxy-1,4-benzoquinone + S-Adenosyl-L-methionine <=> Ubiquinone + S-Adenosyl-L-homocysteine (R08781, EC 2.1.1.64). Catalysed by polyprenyldihydroxybenzoate methyltransferase / 3-demethylubiquinol 3-O-methyltransferase: COQ3.
* 2-Polyprenyl-3-methyl-6-methoxy-1,4-benzoquinone <=> 2-Polyprenyl-3-methyl-5-hydroxy-6-methoxy-1,4-benzoquinone. 2-Polyprenyl-3-methyl-6-methoxy-1,4-benzoquinone + NADH + Oxygen <=> 2-Polyprenyl-3-methyl-5-hydroxy-6-methoxy-1,4-benzoquinone + NAD+ + H2O (R13408, EC 1.14.13.253). Catalysed by 3-demethoxyubiquinone 3-hydroxylase (NADH): COQ7.
* D-Fructose 6-phosphate <=> D-Fructose 1,6-bisphosphate. ATP + D-Fructose 6-phosphate <=> ADP + D-Fructose 1,6-bisphosphate (R00756, EC 2.7.1.11). Catalysed by 6-phosphofructokinase 1: PFKP (104639601).
* D-Fructose 1,6-bisphosphate <=> Glycerone phosphate + D-Glyceraldehyde 3-phosphate (R01068, EC 4.1.2.13). Catalysed by fructose-bisphosphate aldolase, class I: ALDOC (104629354), ALDOB (104634012), ALDOA (104640544).
* D-Glyceraldehyde 3-phosphate <=> Glycerone phosphate (R01015, EC 5.3.1.1). Catalysed by triosephosphate isomerase (TIM): TPI1 (104637277).
* D-Glyceraldehyde 3-phosphate <=> 3-Phospho-D-glyceroyl phosphate. D-Glyceraldehyde 3-phosphate + Orthophosphate + NAD+ <=> 3-Phospho-D-glyceroyl phosphate + NADH + H+ (R01061, EC 1.2.1.12). Catalysed by glyceraldehyde 3-phosphate dehydrogenase (phosphorylating): GAPDH (104630467).
* D-Glyceraldehyde 3-phosphate + D-Fructose 6-phosphate <=> D-Erythrose 4-phosphate + D-Xylulose 5-phosphate. D-Fructose 6-phosphate + D-Glyceraldehyde 3-phosphate <=> D-Erythrose 4-phosphate + D-Xylulose 5-phosphate (R01067, EC 2.2.1.1). Catalysed by transketolase: TKT (104629737).
* D-Glyceraldehyde 3-phosphate + Sedoheptulose 7-phosphate <=> D-Xylulose 5-phosphate + D-Ribose 5-phosphate. Sedoheptulose 7-phosphate + D-Glyceraldehyde 3-phosphate <=> D-Ribose 5-phosphate + D-Xylulose 5-phosphate (R01641, EC 2.2.1.1). Catalysed by transketolase: TKT.
* D-Ribose 5-phosphate <=> 5-Phospho-alpha-D-ribose 1-diphosphate. ATP + D-Ribose 5-phosphate <=> AMP + 5-Phospho-alpha-D-ribose 1-diphosphate (R01049, EC 2.7.6.1). Catalysed by ribose-phosphate pyrophosphokinase: PRPS2 (104631057).
* D-Ribose 5-phosphate <=> D-Ribulose 5-phosphate (R01056, EC 5.3.1.6). Catalysed by ribose 5-phosphate isomerase A: RPIA (104639807).
* D-Glyceraldehyde 3-phosphate + Sedoheptulose 7-phosphate <=> D-Erythrose 4-phosphate + D-Fructose 6-phosphate. Sedoheptulose 7-phosphate + D-Glyceraldehyde 3-phosphate <=> D-Erythrose 4-phosphate + D-Fructose 6-phosphate (R08575, EC 2.2.1.2). Catalysed by transaldolase: TALDO1 (104630738).
* D-Fructose 6-phosphate <=> D-Fructose 1,6-bisphosphate. D-Fructose 1,6-bisphosphate + H2O <=> D-Fructose 6-phosphate + Orthophosphate (R00762, EC 3.1.3.11). Catalysed by fructose-1,6-bisphosphatase I: FBP2 (104642689), 104642691.
* L-2-Aminoadipate <=> 2-Oxoadipate. L-2-Aminoadipate + 2-Oxoglutarate <=> 2-Oxoadipate + L-Glutamate (R01939, EC 2.6.1.39). Catalysed by kynurenine/2-aminoadipate aminotransferase: AADAT (104632416).
* 2-Oxoadipate <=> Glutaryl-CoA. 2-Oxoadipate + CoA + NAD+ <=> Glutaryl-CoA + CO2 + NADH + H+ (R01933, EC 1.2.1.-). Catalysed by dihydrolipoyl dehydrogenase: DLD; 2-oxoglutarate dehydrogenase E2 component (dihydrolipoamide succinyltransferase): DLST; 2-oxoadipate dehydrogenase E1 component: DHTKD1 (104629106).
* L-2-Aminoadipate 6-semialdehyde <=> N6-(L-1,3-Dicarboxypropyl)-L-lysine. N6-(L-1,3-Dicarboxypropyl)-L-lysine + NAD+ + H2O <=> L-Glutamate + L-2-Aminoadipate 6-semialdehyde + NADH + H+ (R02313, EC 1.5.1.9). Catalysed by alpha-aminoadipic semialdehyde synthase: AASS (104636344).
* N6-(L-1,3-Dicarboxypropyl)-L-lysine <=> L-Lysine. N6-(L-1,3-Dicarboxypropyl)-L-lysine + NADP+ + H2O <=> L-Lysine + 2-Oxoglutarate + NADPH + H+ (R00716, EC 1.5.1.8). Catalysed by alpha-aminoadipic semialdehyde synthase: AASS.
* L-2-Aminoadipate <=> L-2-Aminoadipate 6-semialdehyde. L-2-Aminoadipate 6-semialdehyde + NAD+ + H2O <=> L-2-Aminoadipate + NADH + H+ (R03102, EC 1.2.1.31). Catalysed by aldehyde dehydrogenase family 7 member A1: ALDH7A1.
* L-2-Aminoadipate <=> L-2-Aminoadipate 6-semialdehyde. L-2-Aminoadipate 6-semialdehyde + NADP+ + H2O <=> L-2-Aminoadipate + NADPH + H+ (R03103, EC 1.2.1.31). Catalysed by aldehyde dehydrogenase family 7 member A1: ALDH7A1.
* Cephalosporin C <=> (7R)-7-(5-Carboxy-5-oxopentanoyl)aminocephalosporinate. Cephalosporin C + H2O + Oxygen <=> (7R)-7-(5-Carboxy-5-oxopentanoyl)aminocephalosporinate + Ammonia + Hydrogen peroxide (R07400, EC 1.4.3.3). Catalysed by D-amino-acid oxidase: DAO (104637958).
* S-Adenosyl-L-methionine <=> S-Adenosylmethioninamine. S-Adenosyl-L-methionine + H+ <=> S-Adenosylmethioninamine + CO2 (R00178, EC 4.1.1.50). Catalysed by S-adenosylmethionine decarboxylase: AMD1 (104644185).
* L-Arginine <=> Urea + L-Ornithine. L-Arginine + H2O <=> L-Ornithine + Urea (R00551, EC 3.5.3.1). Catalysed by arginase: ARG2 (104640920).
* L-Arginine <=> L-Citrulline. 2 L-Arginine + 4 Oxygen + 3 NADPH + 3 H+ <=> 2 Nitric oxide + 2 L-Citrulline + 3 NADP+ + 4 H2O (R00557, EC 1.14.13.39). Catalysed by nitric-oxide synthase, brain: NOS1 (104640291); nitric-oxide synthase, inducible: NOS2 (104632464).
* L-Arginine <=> Agmatine. L-Arginine <=> Agmatine + CO2 (R00566, EC 4.1.1.19). Catalysed by arginine decarboxylase: AZIN2 (104636368).
* Propanoyl-CoA <=> (S)-Methylmalonyl-CoA. ATP + Propanoyl-CoA + HCO3- <=> ADP + Orthophosphate + (S)-Methylmalonyl-CoA (R01859, EC 6.4.1.3). Catalysed by propionyl-CoA carboxylase beta subunit: PCCB (104638808).
* Isocitrate <=> 2-Oxoglutarate. Isocitrate + NAD+ <=> 2-Oxoglutarate + CO2 + NADH + H+ (R00709, EC 1.1.1.41). Catalysed by isocitrate dehydrogenase (NAD+): IDH3A (104629041), IDH3B (104637394).
* Isocitrate <=> Oxalosuccinate. Isocitrate + NADP+ <=> Oxalosuccinate + NADPH + H+ (R01899, EC 1.1.1.42). Catalysed by isocitrate dehydrogenase: IDH1 (104630248).
* Oxalosuccinate <=> 2-Oxoglutarate. Oxalosuccinate <=> 2-Oxoglutarate + CO2 (R00268, EC 1.1.1.42). Catalysed by isocitrate dehydrogenase: IDH1.
* (S)-Malate <=> Fumarate. (S)-Malate <=> Fumarate + H2O (R01082, EC 4.2.1.2). Catalysed by fumarate hydratase, class II: FH (104629210).
* D-Glucose 1-phosphate <=> alpha-D-Glucose 6-phosphate (R00959, EC 5.4.2.2). Catalysed by phosphoglucomutase: PGM1 (104630565); phosphoglucomutase / phosphopentomutase: PGM2 (104636096).
* alpha-D-Glucose 6-phosphate <=> beta-D-Glucose 6-phosphate (R02739, EC 5.3.1.9). Catalysed by glucose-6-phosphate isomerase: GPI (104629639).
* beta-D-Glucose 6-phosphate <=> D-Glucono-1,5-lactone 6-phosphate. beta-D-Glucose 6-phosphate + NADP+ <=> D-Glucono-1,5-lactone 6-phosphate + NADPH + H+ (R02736, EC 1.1.1.363, 1.1.1.49). Catalysed by hexose-6-phosphate dehydrogenase: H6PD (104641001).
* D-Glucono-1,5-lactone 6-phosphate <=> 6-Phospho-D-gluconate. D-Glucono-1,5-lactone 6-phosphate + H2O <=> 6-Phospho-D-gluconate (R02035, EC 3.1.1.31). Catalysed by hexose-6-phosphate dehydrogenase: H6PD.
* 6-Phospho-D-gluconate <=> D-Ribulose 5-phosphate. 6-Phospho-D-gluconate + NADP+ <=> D-Ribulose 5-phosphate + CO2 + NADPH + H+ (R01528, EC 1.1.1.44). Catalysed by 6-phosphogluconate dehydrogenase: PGD (104629787).
* 6-Phospho-D-gluconate <=> D-Ribulose 5-phosphate. 6-Phospho-D-gluconate + NAD+ <=> D-Ribulose 5-phosphate + CO2 + NADH + H+ (R10221, EC 1.1.1.343). Catalysed by 6-phosphogluconate dehydrogenase: PGD.
* alpha-D-Glucose 6-phosphate <=> beta-D-Fructose 6-phosphate (R02740, EC 5.3.1.9). Catalysed by glucose-6-phosphate isomerase: GPI.
* alpha-D-Glucose 6-phosphate <=> D-Fructose 6-phosphate (R13199, EC 5.3.1.9). Catalysed by glucose-6-phosphate isomerase: GPI.
* D-Glucose 1-phosphate <=> D-Glucose 6-phosphate (R08639, EC 5.4.2.2). Catalysed by phosphoglucomutase: PGM1.
* D-Glucose 6-phosphate <=> D-Glucose. ATP + D-Glucose <=> ADP + D-Glucose 6-phosphate (R00299, EC 2.7.1.1). Catalysed by hexokinase: HK3 (104634208), HK1 (104636348), HK2 (104638278), HKDC1 (104643053).
* D-Glucono-1,5-lactone <=> D-Gluconic acid. D-Glucono-1,5-lactone + H2O <=> D-Gluconic acid (R01519, EC 3.1.1.17). Catalysed by gluconolactonase: 104630436, 104630810.
* D-Gluconic acid <=> 6-Phospho-D-gluconate. ATP + D-Gluconic acid <=> ADP + 6-Phospho-D-gluconate (R01737, EC 2.7.1.12). Catalysed by gluconokinase: IDNK (104631118).
* D-Glucose 6-phosphate <=> D-Glucose. D-Glucose 6-phosphate + H2O <=> D-Glucose + Orthophosphate (R00303, EC 3.1.3.9). Catalysed by glucose-6-phosphatase: G6PC2 (104632425).
* D-Glucose 6-phosphate <=> D-Fructose 6-phosphate (R00771, EC 5.3.1.9). Catalysed by glucose-6-phosphate isomerase: GPI.
* D-Glucose 6-phosphate <=> 1D-myo-Inositol 3-phosphate (R07324, EC 5.5.1.4). Catalysed by myo-inositol-1-phosphate synthase: ISYNA1 (104641600).
* 1D-myo-Inositol 3-phosphate <=> myo-Inositol. 1D-myo-Inositol 3-phosphate + H2O <=> myo-Inositol + Orthophosphate (R01187, EC 3.1.3.25). Catalysed by myo-inositol-1(or 4)-monophosphatase: IMPA1 (104633327), IMPA2 (104640221).
* Starch <=> D-Glucose 1-phosphate. Starch + Orthophosphate <=> Amylose + D-Glucose 1-phosphate (R02111, EC 2.4.1.1). Catalysed by glycogen phosphorylase: PYGL (104640846), PYGB (104643430); glycogen debranching enzyme: AGL (104629731).
* Succinate <=> Succinyl-CoA. GTP + Succinate + CoA <=> GDP + Orthophosphate + Succinyl-CoA (R00432, EC 6.2.1.4). Catalysed by succinyl-CoA synthetase alpha subunit: SUCLG1 (104633071); succinyl-CoA synthetase beta subunit: SUCLG2 (104635530), SUCLA2 (104640685).
* Succinate <=> Succinyl-CoA. ITP + Succinate + CoA <=> IDP + Orthophosphate + Succinyl-CoA (R00727, EC 6.2.1.4). Catalysed by succinyl-CoA synthetase alpha subunit: SUCLG1; succinyl-CoA synthetase beta subunit: SUCLG2, SUCLA2.
* Succinate <=> Fumarate. Quinone + Succinate <=> Hydroquinone + Fumarate (R02164, EC 1.3.5.1). Catalysed by succinate dehydrogenase (ubiquinone) flavoprotein subunit: SDHA (104629745); succinate dehydrogenase (ubiquinone) iron-sulfur subunit: SDHB (104630188); succinate dehydrogenase (ubiquinone) cytochrome b560 subunit: SDHC (104637331); succinate dehydrogenase (ubiquinone) membrane anchor subunit: SDHD (104631436).
* L-Threonine <=> 2-Oxobutanoate. L-Threonine <=> 2-Oxobutanoate + Ammonia (R00996, EC 4.3.1.19). Catalysed by threonine dehydratase: 104630806.
* Fe-coproporphyrin III <=> Coproporphyrin III. Fe-coproporphyrin III + 2 H+ <=> Coproporphyrin III + Fe2+ (R11329, EC 4.99.1.9). Catalysed by protoporphyrin/coproporphyrin ferrochelatase: FECH.
* Aminofructose 6-phosphate <=> Iminoerythrose 4-phosphate. Aminofructose 6-phosphate + D-Ribose 5-phosphate <=> Iminoerythrose 4-phosphate + Sedoheptulose 7-phosphate (R06590, EC 2.2.1.1). Catalysed by transketolase: TKT.
* Cadaverine <=> 5-Aminopentanal. Cadaverine + H2O + Oxygen <=> 5-Aminopentanal + Ammonia + Hydrogen peroxide (R06740, EC 1.4.3.21). Catalysed by primary-amine oxidase: 104637102.
* AMP <=> ADP. ADP + H2O <=> AMP + Orthophosphate (R00122, EC 3.6.1.5). Catalysed by apyrase: 104634551, 104634553, ENTPD3, ENTPD1.
* AMP <=> ADP. ATP + AMP <=> 2 ADP (R00127, EC 2.7.4.3). Catalysed by adenylate kinase: AK2 (104633046), AK4 (104635698), AK1 (104636690), AK5 (104637201), AK8 (104640205), AK7 (104643151); adenylate kinase: AK6 (104642000).
* AMP <=> IMP. AMP + H2O <=> IMP + Ammonia (R00181, EC 3.5.4.6). Catalysed by AMP deaminase: AMPD3 (104629119), AMPD1 (104635013), AMPD2 (104635665).
* IMP <=> 1-(5'-Phosphoribosyl)-5-formamido-4-imidazolecarboxamide. IMP + H2O <=> 1-(5'-Phosphoribosyl)-5-formamido-4-imidazolecarboxamide (R01127, EC 3.5.4.10). Catalysed by phosphoribosylaminoimidazolecarboxamide formyltransferase / IMP cyclohydrolase: ATIC (104633397).
* IMP <=> Xanthosine 5'-phosphate. IMP + NAD+ + H2O <=> Xanthosine 5'-phosphate + NADH + H+ (R01130, EC 1.1.1.205). Catalysed by IMP dehydrogenase: IMPDH2 (104639786).
* Xanthosine 5'-phosphate <=> Xanthine. Xanthosine 5'-phosphate + Diphosphate <=> Xanthine + 5-Phospho-alpha-D-ribose 1-diphosphate (R02142, EC 2.4.2.8). Catalysed by hypoxanthine phosphoribosyltransferase: HPRT1 (104641187).
* Xanthosine 5'-phosphate <=> Xanthosine. Xanthosine 5'-phosphate + H2O <=> Xanthosine + Orthophosphate (R02719, EC 3.1.3.5). Catalysed by 5'-nucleotidase: NT5C (104629540), NT5C1A (104633761), NT5C1B (104638973), 104640541, NT5C2 (104641081), NT5M (104643883); 5'-nucleotidase: NT5E (104634072).
* Xanthosine <=> Xanthine. Xanthosine + Orthophosphate <=> Xanthine + alpha-D-Ribose 1-phosphate (R02297, EC 2.4.2.1). Catalysed by purine-nucleoside phosphorylase: PNP (104632377).
* L-Asparagine <=> L-Aspartate. L-Asparagine + H2O <=> L-Aspartate + Ammonia (R00485, EC 3.5.1.1). Catalysed by L-asparaginase / beta-aspartyl-peptidase: ASRGL1 (104643420).
* Sulfate <=> Adenylyl sulfate. ATP + Sulfate <=> Diphosphate + Adenylyl sulfate (R00529, EC 2.7.7.4). Catalysed by 3'-phosphoadenosine 5'-phosphosulfate synthase: PAPSS1 (104635920), PAPSS2 (104643234).
* L-Asparagine <=> L-Aspartate. ATP + L-Aspartate + L-Glutamine + H2O <=> AMP + Diphosphate + L-Asparagine + L-Glutamate (R00578, EC 6.3.5.4). Catalysed by asparagine synthase (glutamine-hydrolysing): ASNS (104634905).
* N-Acetylornithine <=> L-Ornithine. N-Acetylornithine + H2O <=> Acetate + L-Ornithine (R00669, EC 3.5.1.14). Catalysed by aminoacylase: ACY1 (104633629).
* (S)-Lactate <=> Pyruvate. (S)-Lactate + NAD+ <=> Pyruvate + NADH + H+ (R00703, EC 1.1.1.27). Catalysed by L-lactate dehydrogenase: 104633756, LDHB (104635794).
* Ethanol <=> Acetaldehyde. Ethanol + NADP+ <=> Acetaldehyde + NADPH + H+ (R00746, EC 1.1.1.2). Catalysed by alcohol dehydrogenase (NADP+): AKR1A1 (104636314).
* Ethanol <=> Acetaldehyde. Ethanol + NAD+ <=> Acetaldehyde + NADH + H+ (R00754, EC 1.1.1.1). Catalysed by S-(hydroxymethyl)glutathione dehydrogenase / alcohol dehydrogenase: ADH5 (104641459); alcohol dehydrogenase 1/7: 104641281, 104641282.
* 5-Phosphoribosylamine <=> 5-Phospho-alpha-D-ribose 1-diphosphate. 5-Phosphoribosylamine + Diphosphate + L-Glutamate <=> L-Glutamine + 5-Phospho-alpha-D-ribose 1-diphosphate + H2O (R01072, EC 2.4.2.14). Catalysed by amidophosphoribosyltransferase: PPAT (104630405).
* L-Leucine <=> 4-Methyl-2-oxopentanoate. L-Leucine + 2-Oxoglutarate <=> 4-Methyl-2-oxopentanoate + L-Glutamate (R01090, EC 2.6.1.42). Catalysed by branched-chain amino acid aminotransferase: BCAT1.
* Butanoyl-CoA <=> Crotonoyl-CoA. Butanoyl-CoA + FAD <=> FADH2 + Crotonoyl-CoA (R01175, EC 1.3.3.6, 1.3.8.1, 1.3.8.7). Catalysed by acyl-CoA oxidase: ACOX1, ABLIM2; butyryl-CoA dehydrogenase: ACADS (104635703); acyl-CoA dehydrogenase: 104637099, ACADM (104637285); short-chain 2-methylacyl-CoA dehydrogenase: ACADSB (104639920).
* alpha-D-Glucose <=> beta-D-Glucose (R01602, EC 5.1.3.3). Catalysed by aldose 1-epimerase: GALM (104637867).
* beta-D-Glucose <=> beta-D-Glucose 6-phosphate. ATP + beta-D-Glucose <=> ADP + beta-D-Glucose 6-phosphate (R01600, EC 2.7.1.1). Catalysed by hexokinase: HK3, HK1, HK2, HKDC1.
* beta-D-Glucose <=> beta-D-Glucose 6-phosphate. beta-D-Glucose + ADP <=> beta-D-Glucose 6-phosphate + AMP (R09086, EC 2.7.1.147). Catalysed by ADP-dependent glucokinase: ADPGK (104642389).
* alpha-D-Glucose <=> alpha-D-Glucose 6-phosphate. ATP + alpha-D-Glucose <=> ADP + alpha-D-Glucose 6-phosphate (R01786, EC 2.7.1.1). Catalysed by hexokinase: HK3, HK1, HK2, HKDC1.
* (S)-3-Hydroxybutanoyl-CoA <=> Acetoacetyl-CoA. (S)-3-Hydroxybutanoyl-CoA + NAD+ <=> Acetoacetyl-CoA + NADH + H+ (R01975, EC 1.1.1.35). Catalysed by 3-hydroxyacyl-CoA dehydrogenase: HADH (104637925); enoyl-CoA hydratase / 3-hydroxyacyl-CoA dehydrogenase / 3,2-trans-enoyl-CoA isomerase: EHHADH (104634099).
* 2-Hexaprenyl-3-methyl-5-hydroxy-6-methoxy-1,4-benzoquinone <=> Ubiquinone-6. 2-Hexaprenyl-3-methyl-5-hydroxy-6-methoxy-1,4-benzoquinone + S-Adenosyl-L-methionine <=> Ubiquinone-6 + S-Adenosyl-L-homocysteine (R02175, EC 2.1.1.64). Catalysed by polyprenyldihydroxybenzoate methyltransferase / 3-demethylubiquinol 3-O-methyltransferase: COQ3.
* Bilirubin <=> Bilirubin beta-diglucuronide. 2 UDP-glucuronate + Bilirubin <=> 2 UDP + Bilirubin beta-diglucuronide (R02389, EC 2.4.1.17). Catalysed by glucuronosyltransferase: 104631863, UGT2A2 (104635119), 104637473, 104637474.
* Bilirubin beta-diglucuronide <=> D-Urobilinogen. Bilirubin beta-diglucuronide + 2 H2O + 3 Reduced acceptor <=> D-Urobilinogen + 2 D-Glucuronate + 3 Acceptor (R04979, EC 3.2.1.31). Catalysed by beta-glucuronidase: GUSB (104629509).
* Bilirubin <=> Biliverdin. Bilirubin + NAD+ <=> Biliverdin + NADH + H+ (R02391, EC 1.3.1.24). Catalysed by biliverdin reductase: BLVRA (104641661); biliverdin reductase / flavin reductase: BLVRB (104641217).
* Bilirubin <=> Biliverdin. Bilirubin + NADP+ <=> Biliverdin + NADPH + H+ (R02393, EC 1.3.1.24). Catalysed by biliverdin reductase: BLVRA; biliverdin reductase / flavin reductase: BLVRB.
* Prunasin <=> Mandelonitrile. Prunasin + H2O <=> Mandelonitrile + D-Glucose (R02558, EC 3.2.1.21). Catalysed by beta-glucosidase: 104641356.
* Long-chain acyl-CoA <=> Long-chain fatty acid. Long-chain acyl-CoA + H2O <=> Long-chain fatty acid + CoA (R09450, EC 3.1.2.2). Catalysed by acyl-coenzyme A thioesterase 1/2/4: 104637451, 104638893, 104641279; acyl-coenzyme A thioesterase 7: ACOT7 (104644016).
* Long-chain acyl-CoA <=> Long-chain alcohol. Long-chain acyl-CoA + 2 NADPH + 2 H+ <=> Long-chain alcohol + 2 NADP+ + CoA (R10104, EC 1.2.1.84). Catalysed by alcohol-forming fatty acyl-CoA reductase: FAR1 (104632775), FAR2 (104637029).
* Prunasin <=> Amygdalin. Prunasin + D-Glucose <=> Amygdalin + H2O (R02985, EC 3.2.1.21). Catalysed by beta-glucosidase: 104641356.
* (S)-3-Hydroxybutanoyl-CoA <=> Crotonoyl-CoA. (S)-3-Hydroxybutanoyl-CoA <=> Crotonoyl-CoA + H2O (R03026, EC 4.2.1.17). Catalysed by enoyl-CoA hydratase / 3-hydroxyacyl-CoA dehydrogenase / 3,2-trans-enoyl-CoA isomerase: EHHADH; enoyl-CoA hydratase / long-chain 3-hydroxyacyl-CoA dehydrogenase: HADHA (104638864).
* (S)-2-Methylbutanoyl-CoA <=> 2-Methylbut-2-enoyl-CoA. (S)-2-Methylbutanoyl-CoA + Acceptor <=> 2-Methylbut-2-enoyl-CoA + Reduced acceptor (R03172, EC 1.3.8.1, 1.3.8.5, 1.3.8.7). Catalysed by butyryl-CoA dehydrogenase: ACADS; acyl-CoA dehydrogenase: 104637099, ACADM; short-chain 2-methylacyl-CoA dehydrogenase: ACADSB.
* Links (S)-2-Methylbutanoyl-CoA and CoA. (S)-2-Methylbutanoyl-CoA + Enzyme N6-(dihydrolipoyl)lysine <=> CoA + [Dihydrolipoyllysine-residue (2-methylpropanoyl)transferase] S-(2-methylbutanoyl)dihydrolipoyllysine (R03174, EC 2.3.1.168). Catalysed by 2-oxoisovalerate dehydrogenase E2 component (dihydrolipoyl transacylase): DBT (104636944).
* Calcidiol <=> Vitamin D3. Calcidiol + [Oxidized NADPH---hemoprotein reductase] + H2O <=> Vitamin D3 + [Reduced NADPH---hemoprotein reductase] + Oxygen (R03611, EC 1.14.14.24). Catalysed by vitamin D 25-hydroxylase: CYP2R1 (104639866).
* 5-Phosphoribosylamine <=> 5'-Phosphoribosylglycinamide. ATP + 5-Phosphoribosylamine + Glycine <=> ADP + Orthophosphate + 5'-Phosphoribosylglycinamide (R04144, EC 6.3.4.13). Catalysed by phosphoribosylamine--glycine ligase / phosphoribosylglycinamide formyltransferase / phosphoribosylformylglycinamidine cyclo-ligase: GART (104629714), 104633093.
* 5'-Phosphoribosylglycinamide <=> 5'-Phosphoribosyl-N-formylglycinamide. 10-Formyltetrahydrofolate + 5'-Phosphoribosylglycinamide <=> Tetrahydrofolate + 5'-Phosphoribosyl-N-formylglycinamide (R04325, EC 2.1.2.2). Catalysed by phosphoribosylamine--glycine ligase / phosphoribosylglycinamide formyltransferase / phosphoribosylformylglycinamidine cyclo-ligase: GART, 104633093.
* 2-(Formamido)-N1-(5'-phosphoribosyl)acetamidine <=> Aminoimidazole ribotide. ATP + 2-(Formamido)-N1-(5'-phosphoribosyl)acetamidine <=> ADP + Orthophosphate + Aminoimidazole ribotide (R04208, EC 6.3.3.1). Catalysed by phosphoribosylamine--glycine ligase / phosphoribosylglycinamide formyltransferase / phosphoribosylformylglycinamidine cyclo-ligase: GART, 104633093.
* 1-(5-Phospho-D-ribosyl)-5-amino-4-imidazolecarboxylate <=> Aminoimidazole ribotide. 1-(5-Phospho-D-ribosyl)-5-amino-4-imidazolecarboxylate <=> Aminoimidazole ribotide + CO2 (R04209, EC 4.1.1.21). Catalysed by phosphoribosylaminoimidazole carboxylase / phosphoribosylaminoimidazole-succinocarboxamide synthase: PAICS (104641570).
* 1-(5-Phospho-D-ribosyl)-5-amino-4-imidazolecarboxylate <=> 1-(5'-Phosphoribosyl)-5-amino-4-(N-succinocarboxamide)-imidazole. ATP + 1-(5-Phospho-D-ribosyl)-5-amino-4-imidazolecarboxylate + L-Aspartate <=> ADP + Orthophosphate + 1-(5'-Phosphoribosyl)-5-amino-4-(N-succinocarboxamide)-imidazole (R04591, EC 6.3.2.6). Catalysed by phosphoribosylaminoimidazole carboxylase / phosphoribosylaminoimidazole-succinocarboxamide synthase: PAICS.
* 1-(5'-Phosphoribosyl)-5-amino-4-(N-succinocarboxamide)-imidazole <=> 1-(5'-Phosphoribosyl)-5-amino-4-imidazolecarboxamide. 1-(5'-Phosphoribosyl)-5-amino-4-(N-succinocarboxamide)-imidazole <=> Fumarate + 1-(5'-Phosphoribosyl)-5-amino-4-imidazolecarboxamide (R04559, EC 4.3.2.2). Catalysed by adenylosuccinate lyase: ADSL (104629742).
* 1-(5'-Phosphoribosyl)-5-amino-4-imidazolecarboxamide <=> 1-(5'-Phosphoribosyl)-5-formamido-4-imidazolecarboxamide. 10-Formyltetrahydrofolate + 1-(5'-Phosphoribosyl)-5-amino-4-imidazolecarboxamide <=> Tetrahydrofolate + 1-(5'-Phosphoribosyl)-5-formamido-4-imidazolecarboxamide (R04560, EC 2.1.2.3). Catalysed by phosphoribosylaminoimidazolecarboxamide formyltransferase / IMP cyclohydrolase: ATIC.
* (2S,3S)-3-Hydroxy-2-methylbutanoyl-CoA <=> 2-Methylacetoacetyl-CoA. (2S,3S)-3-Hydroxy-2-methylbutanoyl-CoA + NAD+ <=> 2-Methylacetoacetyl-CoA + NADH + H+ (R04203, EC 1.1.1.35). Catalysed by 3-hydroxyacyl-CoA dehydrogenase: HADH; enoyl-CoA hydratase / 3-hydroxyacyl-CoA dehydrogenase / 3,2-trans-enoyl-CoA isomerase: EHHADH.
* (2S,3S)-3-Hydroxy-2-methylbutanoyl-CoA <=> 2-Methylbut-2-enoyl-CoA. (2S,3S)-3-Hydroxy-2-methylbutanoyl-CoA <=> 2-Methylbut-2-enoyl-CoA + H2O (R04204, EC 4.2.1.17). Catalysed by enoyl-CoA hydratase / 3-hydroxyacyl-CoA dehydrogenase / 3,2-trans-enoyl-CoA isomerase: EHHADH; enoyl-CoA hydratase / long-chain 3-hydroxyacyl-CoA dehydrogenase: HADHA.
* 1,7-Dimethylxanthine <=> 5-Acetylamino-6-formylamino-3-methyluracil (R07940, EC 2.3.1.5). Catalysed by arylamine N-acetyltransferase: 104639886, 104639887, 104639888.
* 1,7-Dimethylxanthine <=> 1,7-Dimethyluric acid. 1,7-Dimethylxanthine + Oxygen + H2O <=> 1,7-Dimethyluric acid + Hydrogen peroxide (R07977, EC 1.17.3.2). Catalysed by xanthine dehydrogenase/oxidase: XDH (104641433).
* alpha-D-Glucose <=> alpha-D-Glucose 6-phosphate. alpha-D-Glucose + ADP <=> alpha-D-Glucose 6-phosphate + AMP (R09085, EC 2.7.1.147). Catalysed by ADP-dependent glucokinase: ADPGK.
* Very-long-chain (3R)-3-hydroxyacyl-CoA <=> Very-long-chain 3-oxoacyl-CoA. Very-long-chain (3R)-3-hydroxyacyl-CoA + NADP+ <=> Very-long-chain 3-oxoacyl-CoA + NADPH + H+ (R10826, EC 1.1.1.330). Catalysed by 17beta-estradiol 17-dehydrogenase / very-long-chain 3-oxoacyl-CoA reductase: HSD17B12 (104636260).
* Very-long-chain (3R)-3-hydroxyacyl-CoA <=> Very-long-chain trans-2,3-dehydroacyl-CoA. Very-long-chain (3R)-3-hydroxyacyl-CoA <=> Very-long-chain trans-2,3-dehydroacyl-CoA + H2O (R10827, EC 4.2.1.134). Catalysed by very-long-chain (3R)-3-hydroxyacyl-CoA dehydratase: HACD1 (104630310), HACD2 (104631721), HACD3 (104637533), HACD4 (104638917).
* Very-long-chain trans-2,3-dehydroacyl-CoA <=> Very-long-chain acyl-CoA. Very-long-chain acyl-CoA + NADP+ <=> Very-long-chain trans-2,3-dehydroacyl-CoA + NADPH + H+ (R10828, EC 1.3.1.93). Catalysed by very-long-chain enoyl-CoA reductase: TECR (104641842).
* UDP-glucose <=> D-Glucose 1-phosphate. UDP-glucose + H2O <=> UMP + D-Glucose 1-phosphate (R00287, EC 3.6.1.9). Catalysed by ectonucleotide pyrophosphatase/phosphodiesterase family member 1/3: ENPP3 (104635480), ENPP1 (104639445).
* UDP-glucose <=> D-Glucose 1-phosphate. UTP + D-Glucose 1-phosphate <=> Diphosphate + UDP-glucose (R00289, EC 2.7.7.9). Catalysed by UTP--glucose-1-phosphate uridylyltransferase: UGP2 (104637458).
* UDP-glucose <=> Amylose. UDP-glucose + Amylose <=> UDP + Amylose (R00292, EC 2.4.1.11). Catalysed by glycogen synthase: GYS2 (104635795); glycogenin: GYG1 (104631180), GYG2 (104634493).
* D-Fructose <=> D-Fructose 6-phosphate. ATP + D-Fructose <=> ADP + D-Fructose 6-phosphate (R00760, EC 2.7.1.1). Catalysed by hexokinase: HK3, HK1, HK2, HKDC1.
* Sucrose <=> D-Fructose. Sucrose + H2O <=> D-Fructose + D-Glucose (R00801, EC 3.2.1.20). Catalysed by alpha-glucosidase: 104635661; neutral alpha-glucosidase C: GANC (104631900).
* (S)-3-Methyl-2-oxopentanoic acid + Enzyme N6-(lipoyl)lysine <=> [Dihydrolipoyllysine-residue (2-methylpropanoyl)transferase] S-(2-methylbutanoyl)dihydrolipoyllysine + CO2 (R04225, EC 1.2.4.4). Catalysed by 2-oxoisovalerate dehydrogenase E1 component subunit beta: BCKDHB (104633800).
* Enzyme N6-(dihydrolipoyl)lysine + NAD+ <=> Enzyme N6-(lipoyl)lysine + NADH + H+ (R07618, EC 1.8.1.4). Catalysed by dihydrolipoyl dehydrogenase: DLD.

[Other genes on the map]
* PDHX (104636152): dihydrolipoamide dehydrogenase-binding protein of pyruvate dehydrogenase complex [K13997]
* BPNT2 (104636808): inositol monophosphatase 3 [K15759; EC 3.1.3.7]

This pathway is Biosynthesis of secondary metabolites - Balearica regulorum gibbericeps (East African grey crowned-crane).
KEGG pathway breg01110

[Modules complete in this genome]
* C10-C20 isoprenoid biosynthesis, non-plant eukaryotes (M00367)
